One subsystem of NT5006 (franciscozorrilla/melanie_screen_GEMs), a genome-scale metabolic model of an organism or community that the file does not name: 4 reactions and 5 genes.
The model file names no subsystems; reactions are grouped by the subsystem or pathway that their identifiers have in BiGG, VMH, KEGG or MetaCyc, so a group may be only a fragment of its pathway.

1. L-arginine transport via ABC system, EC 3.6.3.21
   ATP [cytosol] + H2O [cytosol] + L-Arginine [extracellular space] => ADP [cytosol] + L-Arginine [cytosol] + H+ [cytosol] + Phosphate [cytosol]
   Genes: NZ_CP068170_1_1266 or NZ_CP068170_1_2722 or (NZ_CP068170_1_1167 and NZ_CP068170_1_1169)

2. L-lysine transport via ABC system, EC 3.6.3.21
   ATP [cytosol] + H2O [cytosol] + L-Lysine [extracellular space] => ADP [cytosol] + H+ [cytosol] + L-Lysine [cytosol] + Phosphate [cytosol]
   Genes: NZ_CP068170_1_2722

3. Raffinose transport via ABC system (import)
   ATP [cytosol] + H2O [cytosol] + Raffinose [extracellular space] => ADP [cytosol] + H+ [cytosol] + Phosphate [cytosol] + Raffinose [cytosol]

4. L-threonine transport via ABC system
   ATP [cytosol] + H2O [cytosol] + L-Threonine [extracellular space] => ADP [cytosol] + H+ [cytosol] + Phosphate [cytosol] + L-Threonine [cytosol]
   Genes: NZ_CP068170_1_2909

Genes: NZ_CP068170_1_1266, NZ_CP068170_1_2722, NZ_CP068170_1_1167, NZ_CP068170_1_1169, NZ_CP068170_1_2909

Subsystem: ATP-driven transport